Ubiquinone and other terpenoid-quinone biosynthesis - Mycobacterium tuberculosis RGTB423
KEGG pathway mti00130
Organism: Mycobacterium tuberculosis RGTB423 (Prokaryotes > Bacteria > Actinomycetota > Mycobacterium)
Derived from the reference map by orthology, which does not show that the pathway is active here.
Class: Metabolism > Metabolism of cofactors and vitamins

Ubiquinone (UQ), also called coenzyme Q, and plastoquinone (PQ) are electron carriers in oxidative phosphorylation and photosynthesis, respectively. The quinoid nucleus of ubiquinone is derived from the shikimate pathway; 4-hydroxybenzoate is directly formed from chorismate in bacteria, while it can be formed from either chorismate or tyrosine in yeast. The following biosynthesis of terpenoid moiety involves reactions of prenylation, decarboxylation, and three hydroxylations alternating with three methylations. The order of these reactions are somewhat different between bacteria and yeast. Phylloquinone (vitamin K1), menaquinone (vitamin K2), and tocopherol (vitamin E) are fat-soluble vitamins. Phylloquinone is a compound present in all photosynthetic plants serving as a cofactor for photosystem I-mediated electron transport. Menaquinone is an obligatory component of the electron-transfer pathway in bacteria.

Menaquinone biosynthesis, chorismate (+ polyprenyl-PP) => menaquinol (module M00116, partly present)
(1) Chorismate <=> Isochorismate (R01717, EC 5.4.4.2). Catalysed by isochorismate synthase: MRGA423_20150.
(2) Isochorismate => 2-Succinyl-5-enolpyruvyl-6-hydroxy-3-cyclohexene-1-carboxylate. Reaction R08165. No gene is listed for this step.
(3) 2-Succinyl-5-enolpyruvyl-6-hydroxy-3-cyclohexene-1-carboxylate => (1R,6R)-6-Hydroxy-2-succinylcyclohexa-2,4-diene-1-carboxylate. Reaction R08166. No gene is listed for this step.
(4) (1R,6R)-6-Hydroxy-2-succinylcyclohexa-2,4-diene-1-carboxylate => 2-Succinylbenzoate. 2-Succinylbenzoate + H2O <=> (1R,6R)-6-Hydroxy-2-succinylcyclohexa-2,4-diene-1-carboxylate (R04031, EC 4.2.1.113). Catalysed by o-succinylbenzoate synthase: MRGA423_03460.
(5) 2-Succinylbenzoate => 2-Succinylbenzoyl-CoA. ATP + 2-Succinylbenzoate + CoA <=> AMP + Diphosphate + 2-Succinylbenzoyl-CoA (R04030, EC 6.2.1.26). Catalysed by o-succinylbenzoate---CoA ligase: MRGA423_03395.
(6) 2-Succinylbenzoyl-CoA <=> 1,4-Dihydroxy-2-naphthoyl-CoA. Reaction R07263. No gene is listed for this step.
(7) 1,4-Dihydroxy-2-naphthoyl-CoA => 1,4-Dihydroxy-2-naphthoate. 1,4-Dihydroxy-2-naphthoyl-CoA + H2O <=> 1,4-Dihydroxy-2-naphthoate + CoA (R07262, EC 3.1.2.28). Catalysed by 1,4-dihydroxy-2-naphthoyl-CoA hydrolase: MRGA423_11545.
(8) 1,4-Dihydroxy-2-naphthoate + all-trans-Polyprenyl diphosphate => Demethylmenaquinol. all-trans-Polyprenyl diphosphate + 1,4-Dihydroxy-2-naphthoate <=> Demethylmenaquinol + Diphosphate + CO2 (R10757, EC 2.5.1.74). Catalysed by 1,4-dihydroxy-2-naphthoate polyprenyltransferase: MRGA423_03350.
(9) Demethylmenaquinol => Menaquinol. Demethylmenaquinol + S-Adenosyl-L-methionine <=> Menaquinol + S-Adenosyl-L-homocysteine (R09736, EC 2.1.1.163). Catalysed by demethylmenaquinone methyltransferase / 2-methoxy-6-polyprenyl-1,4-benzoquinol methylase: ubiE (MRGA423_03495).

Further reactions
  2-Methoxy-6-all-trans-polyprenyl-1,4-benzoquinol => 5-Methoxy-2-methyl-3-(all-trans-polyprenyl)benzene-1,4-diol. S-Adenosyl-L-methionine + 2-Methoxy-6-all-trans-polyprenyl-1,4-benzoquinol <=> S-Adenosyl-L-homocysteine + 5-Methoxy-2-methyl-3-(all-trans-polyprenyl)benzene-1,4-diol (R09737, EC 2.1.1.201). Catalysed by demethylmenaquinone methyltransferase / 2-methoxy-6-polyprenyl-1,4-benzoquinol methylase: ubiE.
  Chorismate <=> 4-Hydroxybenzoate. 4-Hydroxybenzoate + Pyruvate <=> Chorismate (R01302, EC 4.1.3.40). Catalysed by chorismate lyase: MRGA423_18320.
  2-Polyprenyl-6-methoxy-1,4-benzoquinone + S-Adenosyl-L-methionine <=> 2-Polyprenyl-3-methyl-6-methoxy-1,4-benzoquinone + S-Adenosyl-L-homocysteine (R08774). Catalysed by demethylmenaquinone methyltransferase / 2-methoxy-6-polyprenyl-1,4-benzoquinol methylase: ubiE.

Compounds on the reference map, across all species
L-Tyrosine; 4-Hydroxybenzoate; p-Coumaroyl-CoA; Chorismate; Geranyl diphosphate; Geranylgeranyl diphosphate; Ubiquinol; trans-Cinnamate; Homogentisate; 4-Coumarate; Menaquinone; Isochorismate; 3-(4-Hydroxyphenyl)pyruvate; Phylloquinone; alpha-Tocopherol; gamma-Tocopherol; 2-Succinylbenzoate; 4-Hydroxybenzoyl-CoA; 2-Succinylbenzoyl-CoA; Phylloquinol; 1,4-Dihydroxy-2-naphthoate; (R)-3-(4-Hydroxyphenyl)lactate; 4-(beta-D-Glucosyloxy)benzoate; all-trans-Nonaprenyl diphosphate; Phytyl diphosphate; 2-Polyprenylphenol; (1R,6R)-6-Hydroxy-2-succinylcyclohexa-2,4-diene-1-carboxylate; Menaquinol; all-trans-Polyprenyl diphosphate; 4-Hydroxy-3-polyprenylbenzoate; Vitamin K1 epoxide; Spirodilactone; Geranylhydroquinone; 2-Phytyl-1,4-naphthoquinone; delta-Tocopherol; beta-Tocopherol; alpha-Tocotrienol; beta-Tocotrienol; gamma-Tocotrienol; delta-Tocotrienol; 1,4-Dihydroxy-2-naphthoyl-CoA; 2-Methyl-6-phytylquinol; 2,3-Dimethyl-5-phytylquinol; 2-Succinyl-5-enolpyruvyl-6-hydroxy-3-cyclohexene-1-carboxylate; Plastoquinol-9; Futalosine; Dehypoxanthine futalosine; Cyclic dehypoxanthine futalosine; 1,4-Dihydroxy-6-naphthoate; Shikonin; 2-Polyprenyl-6-hydroxyphenol; 2-Polyprenyl-6-methoxyphenol; 3,4-Dihydroxy-5-polyprenylbenzoate; 3-Methoxy-4-hydroxy-5-polyprenylbenzoate; 2-Methyl-6-solanyl-1,4-benzoquinol; Geranyl-hydroxybenzoate; 3''-Hydroxy-geranylhydroquinone; Deoxyshikonin; Dihydroechinofuran; Dihydroshikonofuran; Demethylmenaquinol; 2-Methoxy-6-all-trans-polyprenyl-1,4-benzoquinol; 5-Methoxy-2-methyl-3-(all-trans-polyprenyl)benzene-1,4-diol; 2,3-Epoxymenaquinone; 6-Geranylgeranyl-2-methylbenzene-1,4-diol; 6-Geranylgeranyl-2,3-dimethylbenzene-1,4-diol; 3-[(1-Carboxyvinyl)oxy]benzoate; 6-Amino-6-deoxyfutalosine; Demethylphylloquinol; 3-Demethylubiquinol; 2-Carboxy-1,4-naphthoquinone

Related pathways
  Oxidative phosphorylation; Phenylalanine, tyrosine and tryptophan biosynthesis; Terpenoid backbone biosynthesis
